acetylene degradation in Lachnobacterium bovis NK4B19
Subsystem of Lachnobacterium_bovis_NK4B19_[LacbovNK4B19_FD]-draft (thh32/MiMiC2), a genome-scale metabolic model of Lachnobacterium bovis NK4B19. It holds 3 reactions and 4 genes.

1. acetyl-CoA:phosphate acetyltransferase (rxn00173_c0), EC 2.3.1.8
   Phosphate + Acetyl-CoA <=> CoA + Acetylphosphate  (cytosol)
   Genes: scaffold00012_26963_25995

2. ATP:acetate phosphotransferase (rxn00225_c0), EC 2.7.2.15, 2.7.2.1
   ATP + Acetate <=> ADP + Acetylphosphate  (cytosol)
   Genes: scaffold00005_44031_45221

3. Propane-1,3-diol:NAD+ 1-oxidoreductase (rxn01710_c0), EC 1.1.1.202
   H+ + NADH + Propanal <=> NAD + Optal  (cytosol)
   Genes: scaffold00011_57264_56065 or scaffold00056_5789_4749